One subsystem of NT5072 (franciscozorrilla/melanie_screen_GEMs), a genome-scale metabolic model of an organism or community that the file does not name: 3 reactions and 1 gene.
The model file names no subsystems; reactions are grouped by the subsystem or pathway that their identifiers have in BiGG, VMH, KEGG or MetaCyc, so a group may be only a fragment of its pathway.

1. Adenylate kinase (d form)
   DAMP + DATP ⇌ 2 DADP  (cytosol)
   Genes: NZ_JVGP01000035_1_117

2. Adenylate kinase
   CMP + CTP ⇌ 2 CDP  (cytosol)

3. Adenylate kinase
   CTP + DCMP ⇌ CDP + DCDP  (cytosol)

Subsystem: Nucleotides